Urea cycle in Acinetobacter baumannii MDR ZJ06
Subsystem of AGORA2 Acinetobacter baumannii MDR ZJ06, a genome-scale metabolic model of Acinetobacter baumannii MDR ZJ06, version 2.01. It holds 7 reactions and 8 genes.

- Acetyl-CoA + L-glutamate -> N-acetyl-L-glutamate(2-) + CoA + H+ in the cytosol. N-acetylglutamate synthase (EC 2.3.1.1), encoded by 497978.4.1558_1.peg or 497978.4.53_1.peg or 497978.4.689_19_1.peg or 497978.4.689_19_1.peg.
- N(2)-acetyl-L-ornithine + H2O <-> Acetate + Ornithine in the cytosol. Acetylornithine deacetylase, reversible (EC 3.5.1.14, 3.5.1.16), encoded by 497978.4.2159_8.peg or 497978.4.3414_10.peg or 497978.4.3557_14.peg.
- Carbamoyl phosphate + Ornithine <-> L-citrulline + H+ + phosphate in the cytosol. ornithine carbamoyltransferase (EC 2.1.3.3), encoded by 497978.4.2212_21.peg.
- H+ + Ornithine -> CO2 + Putrescine in the cytosol. Ornithine Decarboxylase (EC 4.1.1.17), no gene assigned.
- S-Adenosylmethioninamine + Putrescine -> 5-Methylthioadenosine + H+ + Spermidine in the cytosol. Spermidine Synthase (EC 2.5.1.16), no gene assigned.
- 2-acetamido-5-oxopentanoate + NADP+ + phosphate <-> N-acetyl-L-gamma-glutamyl phosphate(3-) + H+ + NADPH in the cytosol. N-acetyl-g-glutamyl-phosphate reductase (EC 1.2.1.38), encoded by 497978.4.869.peg.
- L-Glutamate 5-semialdehyde -> 1-Pyrroline-5-carboxylate + H2O + H+ in the cytosol. L-Glutamate 5-Semialdehyde Dehydratase (Spontaneous), no gene assigned.

Genes: 497978.4.1558_1.peg, 497978.4.53_1.peg, 497978.4.689_19_1.peg, 497978.4.2159_8.peg, 497978.4.3414_10.peg, 497978.4.3557_14.peg, 497978.4.869.peg, 497978.4.2212_21.peg